pro_ana (SBRG/MetPath): Valine, Leucine, and Isoleucine Metabolism
Organism: Escherichia coli str. K-12 substr. MG1655
16 reactions and 15 genes.

1. Dihydroxy-acid dehydratase (2,3-dihydroxy-3-methylbutanoate), EC 4.2.1.9
   (R)-2,3-Dihydroxy-3-methylbutanoate → 3-Methyl-2-oxobutanoate + H2O  (cytosol)
   Genes: ilvD [b3771]

2. 2-isopropylmalate synthase, EC 2.3.3.13
   3-Methyl-2-oxobutanoate + Acetyl-CoA + H2O → 3-Carboxy-3-hydroxy-4-methylpentanoate + CoA + H+  (cytosol)
   Genes: leuA [b0074]

3. 2-isopropylmalate hydratase, EC 4.2.1.33
   2-Isopropylmaleate + H2O ⇌ 3-Carboxy-3-hydroxy-4-methylpentanoate  (cytosol)
   Genes: leuD [b0071] and leuC [b0072]

4. Valine transaminase, EC 2.6.1.42, 2.6.1.6
   2-Oxoglutarate + L-Valine ⇌ 3-Methyl-2-oxobutanoate + L-Glutamate  (cytosol)
   Genes: ilvE [b3770]

5. Valine-pyruvate aminotransferase, EC 2.6.1.66
   3-Methyl-2-oxobutanoate + L-Alanine ⇌ Pyruvate + L-Valine  (cytosol)
   Genes: avtA [b3572]

6. 2-aceto-2-hydroxybutanoate synthase, EC 2.2.1.6
   2-Oxobutanoate + H+ + Pyruvate → (S)-2-Aceto-2-hydroxybutanoate + CO2  (cytosol)
   Genes: (ilvN [b3670] and ilvB [b3671]) or (ilvI [b0077] and ilvH [b0078])

7. Ketol-acid reductoisomerase (2-Acetolactate), EC 1.1.1.86
   (S)-2-Aceto-2-hydroxybutanoate + H+ + NADPH ⇌ (R)-2,3-Dihydroxy-3-methylpentanoate + NADP+  (cytosol)
   Genes: ilvC [b3774]

8. Dihydroxy-acid dehydratase (2,3-dihydroxy-3-methylpentanoate), EC 4.2.1.9
   (R)-2,3-Dihydroxy-3-methylpentanoate → (S)-3-Methyl-2-oxopentanoate + H2O  (cytosol)
   Genes: ilvD [b3771]

9. Isoleucine transaminase, EC 2.6.1.42
   2-Oxoglutarate + L-Isoleucine ⇌ (S)-3-Methyl-2-oxopentanoate + L-Glutamate  (cytosol)
   Genes: ilvE [b3770]

10. Leucine transaminase (irreversible), EC 2.6.1.42, 2.6.1.6, 2.6.1.67
   4-Methyl-2-oxopentanoate + L-Glutamate → 2-Oxoglutarate + L-Leucine  (cytosol)
   Genes: ilvE [b3770] or tyrB [b4054]

11. Acetolactate synthase, EC 2.2.1.6
   H+ + 2 Pyruvate → (S)-2-Acetolactate + CO2  (cytosol)
   Genes: (ilvN [b3670] and ilvB [b3671]) or (ilvI [b0077] and ilvH [b0078])

12. Ketol-acid reductoisomerase (2,3-dihydroxy-3-methylbutanoate), EC 1.1.1.383, 1.1.1.86
   (R)-2,3-Dihydroxy-3-methylbutanoate + NADP+ ⇌ (S)-2-Acetolactate + H+ + NADPH  (cytosol)
   Genes: ilvC [b3774]

13. 3-isopropylmalate dehydrogenase, EC 1.1.1.85
   3-Carboxy-2-hydroxy-4-methylpentanoate + NAD+ → 3-Carboxy-4-methyl-2-oxopentanoate + H+ + NADH  (cytosol)
   Genes: leuB [b0073]

14. 2-Oxo-4-methyl-3-carboxypentanoate decarboxylation, EC 1.1.1.85
   3-Carboxy-4-methyl-2-oxopentanoate + H+ → 4-Methyl-2-oxopentanoate + CO2  (cytosol)
   Genes: none (spontaneous)

15. 3-isopropylmalate dehydratase, EC 4.2.1.33
   3-Carboxy-2-hydroxy-4-methylpentanoate ⇌ 2-Isopropylmaleate + H2O  (cytosol)
   Genes: leuD [b0071] and leuC [b0072]

16. L-threonine deaminase, EC 4.3.1.19
   L-Threonine → 2-Oxobutanoate + Ammonium  (cytosol)
   Genes: tdcB [b3117] or ilvA [b3772]

Genes: ilvN, ilvB, ilvI, ilvH, ilvD, ilvE, leuB, leuD, leuC, leuA, ilvC, tyrB, tdcB, ilvA, avtA